Folate Metabolism in Lactobacillus plantarum WCFS1
Subsystem of EMBL GEMs Lactobacillus plantarum WCFS1, a genome-scale metabolic model of Lactobacillus plantarum WCFS1. It holds 9 reactions and 9 genes.
The model file names no subsystems; reactions are grouped by the subsystem or pathway that their identifiers have in BiGG, VMH, KEGG or MetaCyc, so a group may be only a fragment of its pathway.

1. Glycolaldehyde dehydrogenase, EC 1.2.1.21
   Glycolaldehyde + H2O + Nicotinamide adenine dinucleotide → Glycolate + 2 H+ + Nicotinamide adenine dinucleotide - reduced  (cytosol)
   Genes: YP_004888130.1

2. Glycine Cleavage System, EC 2.1.2.10
   Glycine + Nicotinamide adenine dinucleotide + 5,6,7,8-Tetrahydrofolate → CO2 + 5,10-Methylenetetrahydrofolate + Nicotinamide adenine dinucleotide - reduced + Ammonium  (cytosol)
   Genes: YP_004888343.1

3. Methylenetetrahydrofolate dehydrogenase (NADP), EC 1.5.1.5
   5,10-Methylenetetrahydrofolate + Nicotinamide adenine dinucleotide phosphate ⇌ 5,10-Methenyltetrahydrofolate + Nicotinamide adenine dinucleotide phosphate - reduced  (cytosol)
   Genes: YP_004889427.1

4. Methenyltetrahydrofolate cyclohydrolase, EC 3.5.4.9
   H2O + 5,10-Methenyltetrahydrofolate ⇌ 10-Formyltetrahydrofolate + H+  (cytosol)
   Genes: YP_004889427.1 or YP_004889580.1

5. Tetrahydrofolate aminomethyltransferase, EC 2.1.2.10
   H2O + 5,10-Methenyltetrahydrofolate → 5-Formyltetrahydrofolate + H+  (cytosol)
   Genes: YP_004890075.1

6. Aminomethyltransferase, EC 2.1.2.10
   5-Formyltetrahydrofolate + H+ → H2O + 5,10-Methenyltetrahydrofolate  (cytosol)
   Genes: YP_004889402.1

7. 5 10 methylenetetrahydrofolatereductase  NADPH, EC 1.5.1.20
   2 H+ + 5,10-Methylenetetrahydrofolate + Nicotinamide adenine dinucleotide phosphate - reduced → 5-Methyltetrahydrofolate + Nicotinamide adenine dinucleotide phosphate  (cytosol)
   Genes: YP_004889237.1

8. 2-amino-4-hydroxy-6-hydroxymethyldihydropteridine diphosphokinase
   ATP + 2 Amino 4 hydroxy 6 hydroxymethyl 7 8 dihydropteridine → AMP + H+ + 2 Amino 4 hydroxy 6 hydroxymethyl 7 8 dihydropteridine diphosphate  (cytosol)
   Genes: YP_004890818.1

9. Dihydropteroate synthase, EC 2.5.1.15
   4-Aminobenzoate + 2 Amino 4 hydroxy 6 hydroxymethyl 7 8 dihydropteridine diphosphate → Dihydropteroate + Diphosphate  (cytosol)
   Genes: YP_004890814.1 or YP_004890818.1